One subsystem of 1386968.3 (emmamglass/PATHGENN), a genome-scale metabolic model of Francisella tularensis subsp. novicida PA10-7858: 3 reactions and 3 genes.
The model file names no subsystems; reactions are grouped by the subsystem or pathway that their identifiers have in BiGG, VMH, KEGG or MetaCyc, so a group may be only a fragment of its pathway.
Gene identifiers with a prefix, such as ftd:AS84_587, appear to be sequence matches in KEGG and can belong to other species.

1. glutarate-semialdehyde:NAD+ oxidoreductase, EC 1.2.1.20
   5-Oxopentanoate + H2O + NAD ⇌ Glutarate + NADH + 2 H+  (cytosol)
   Genes: ftd:AS84_587

2. L-Lysine 2,3-aminomutase, EC 5.4.3.2
   L-Lysine ⇌ L-beta-Lysine  (cytosol)
   Genes: pbs:Plabr_0677

3. Lysine Decarboxylase, EC 4.1.1.18
   L-Lysine + H+ → Cadaverine + CO2  (cytosol)
   Genes: ftn:FTN_0504

Genes: ftd:AS84_587, pbs:Plabr_0677, ftn:FTN_0504

Subsystem: Lysine degradation